Path2Models BMID000000140357: Peptidoglycan biosynthesis
Organism: Selenomonas ruminantium subsp. lactilytica (strain NBRC 103574 / TAM6421)
14 reactions and 10 genes.
The model assigns no subsystems; reactions are grouped by the KEGG pathway of their KEGG reaction, so a group may be only a fragment of its pathway. Arrows are two-way because the pipeline did not curate directions.

reaction | equation | compartment | EC | gene rule | PMID
UDP-N-acetylmuramoyl-L-alanyl-D-glutamyl-meso-2,6-diaminoheptanedioate:D-alanyl-D-alanine ligase(ADP-forming) | H(+) + UDP-N-acetylmuramoyl-L-alanyl-D-glutamyl-6-carboxy-L-lysyl-D-alanyl-D-alanine + ADP + phosphate <=> UDP-N-acetylmuramoyl-L-alanyl-D-gamma-glutamyl-meso-2,6-diaminoheptanedioate(4-) + ATP + D-alanyl-D-alanine | intracellular | 6.3.2.10, 6.3.2.15 | SELR_04160 | -
D-alanine:D-alanine ligase (ADP-forming) | H(+) + D-alanyl-D-alanine + ADP + phosphate <=> 2 D-alanine zwitterion + ATP | intracellular | 6.3.2.4 | SELR_04210 | -
UDP-N-acetylmuramoyl-L-alanyl-D-glutamyl-L-lysine:alanyl-D-alanine ligase (ADP-forming) | H(+) + ADP + UDP-N-acetyl-alpha-D-muramoyl-L-alanyl-gamma-D-glutamyl-L-lysyl-D-alanyl-D-alanine + phosphate <=> ATP + D-alanyl-D-alanine + UDP-N-acetylmuramoyl-L-alanyl-D-gamma-glutamyl-L-lysine(3-) | intracellular | 6.3.2.10 | SELR_04160 | -
UDP-N-acetylmuramoyl-L-alanyl-D-glutamate:(L)-meso-2,6-diaminoheptanedioate gamma-ligase (ADP-forming) | H(+) + UDP-N-acetylmuramoyl-L-alanyl-D-gamma-glutamyl-meso-2,6-diaminoheptanedioate(4-) + ADP + phosphate <=> ATP + meso-2,6-diaminopimelic acid dizwitterion + UDP-N-acetylmuramoyl-L-alanyl-D-glutamate(4-) | intracellular | 6.3.2.13 | SELR_04150 | -
UDP-N-acetylmuramoyl-L-alanine:D-glutamate ligase(ADP-forming) | H(+) + ADP + phosphate + UDP-N-acetylmuramoyl-L-alanyl-D-glutamate(4-) <=> UDP-N-acetylmuramoyl-L-alaninate(3-) + ATP + D-glutamate | intracellular | 6.3.2.9 | SELR_04180 | -
UDP-N-acetylmuramate:L-alanine ligase (ADP-forming) | H(+) + UDP-N-acetylmuramoyl-L-alaninate(3-) + ADP + phosphate <=> ATP + L-alanine zwitterion + UDP-N-acetyl-alpha-D-muramate | intracellular | 6.3.2.8 | SELR_04200 | -
UDP-N-acetylmuramate:NADP+ oxidoreductase | H(+) + NADH(2-) + UDP-N-acetyl-3-O-(1-carboxylatovinyl)-alpha-D-glucosamine <=> UDP-N-acetyl-alpha-D-muramate + NAD(+) | intracellular | 1.1.1.158 | SELR_11940 | -
UDP-N-acetylmuramate:NADP+ oxidoreductase | H(+) + UDP-N-acetyl-3-O-(1-carboxylatovinyl)-alpha-D-glucosamine + NADPH <=> NADP(+) + UDP-N-acetyl-alpha-D-muramate | intracellular | 1.1.1.158 | SELR_11940 | -
undecaprenyl-diphosphate phosphohydrolase | H2O + Undecaprenyl diphosphate <=> H(+) + ditrans,octacis-undecaprenyl phosphate + phosphate | intracellular | 3.6.1.27 | SELR_21390 | -
UDPMurAc(oyl-L-Ala-D-gamma-Glu-L-Lys-D-Ala-D-Ala):undecaprenyl-phosphate phospho-N-acetylmuramoyl-pentapeptide-transferase | undecaprenyldiphosphonato-N-acetylmuramoyl-L-alanyl-D-gamma-glutamyl-L-lysyl-D-alanyl-D-alanine + UMP(2-) <=> UDP-N-acetyl-alpha-D-muramoyl-L-alanyl-gamma-D-glutamyl-L-lysyl-D-alanyl-D-alanine + ditrans,octacis-undecaprenyl phosphate | intracellular | 2.7.8.13 | SELR_04170 | -
UDP-N-acetylmuramoyl-L-alanyl-gamma-D-glutamyl-meso-2,6-diaminopimeloyl-D-alanyl-D-alanine:undecaprenyl-phosphate phospho-N-acetylmuramoyl-pentapeptide-transferase | UDP-N-acetylmuramoyl-L-alanyl-D-glutamyl-6-carboxy-L-lysyl-D-alanyl-D-alanine + ditrans,octacis-undecaprenyl phosphate <=> N-acetylmuramoyl-L-alanyl-D-glutamyl-meso-2,6-diaminopimelyl-D-alanyl-D-alanine-diphosphoundecaprenol + UMP(2-) | intracellular | 2.7.8.13 | SELR_04170 | -
UDP-N-acetyl-D-glucosamine:undecaprenyl-diphospho-N-acetylmuramoyl-L-alanyl-gamma-D-glutamyl-meso-2,6-diaminopimeloyl-D-alanyl-D-alanine 4-beta-N-acetylglucosaminlytransferase | H(+) + N-acetylmuramoyl-L-alanyl-D-glutamyl-meso-2,6-diaminopimelyl-D-alanyl-D-alanine-diphosphoundecaprenyl-N-acetylglucosamine + UDP <=> N-acetylmuramoyl-L-alanyl-D-glutamyl-meso-2,6-diaminopimelyl-D-alanyl-D-alanine-diphosphoundecaprenol + UDP-N-acetyl-alpha-D-glucosamine(2-) | intracellular | 2.4.1.227 | SELR_04190 | -
Phosphoenolpyruvate:UDP-N-acetyl-D-glucosamine 1-carboxyvinyl-transferase | UDP-N-acetyl-alpha-D-glucosamine(2-) + phosphoenolpyruvate <=> UDP-N-acetyl-3-O-(1-carboxylatovinyl)-alpha-D-glucosamine + phosphate | intracellular | 2.5.1.7 | SELR_01630 | -
UDP-N-acetyl-D-glucosamine:N-acetyl-alpha-D-muramyl(oyl-L-Ala-gamma-D-Glu-L-Lys-D-Ala-D-Ala)-diphosphoundecaprenol 4-beta-N-acetylglucosaminlytransferase | H(+) + undecaprenyldiphosphonato-N-acetyl-(N-acetylglucosaminyl)muramoyl-L-alanyl-gamma-D-glutamyl-L-lysyl-D-alanyl-D-alanine + UDP <=> undecaprenyldiphosphonato-N-acetylmuramoyl-L-alanyl-D-gamma-glutamyl-L-lysyl-D-alanyl-D-alanine + UDP-N-acetyl-alpha-D-glucosamine(2-) | intracellular | 2.4.1.227 | SELR_04190 | -